Lactobacillus taiwanensis DSM 21401 (Tjmoutinho/Lactobacillus): Transport
Organism: Lactobacillus taiwanensis DSM 21401
93 reactions and 59 genes.
The model file names no subsystems; reactions are grouped by the subsystem or pathway that their identifiers have in BiGG, VMH, KEGG or MetaCyc, so a group may be only a fragment of its pathway.

- 2 H+ [cytosol] + H2 [cytosol] + Ubiquinone-8 [cytosol] → 2 H+ [extracellular] + Ubiquinol-8 [cytosol]. hydrogenase (ubiquinone-8: 2 protons) (EC 1.18.99.1), encoded by 1423809_._3_._peg_._1865.
- H2O [cytosol] + ATP [cytosol] + L-methionine R-oxide [extracellular] → ADP [cytosol] + Phosphate [cytosol] + H+ [cytosol] + L-methionine R-oxide [cytosol]. L-methionine R-oxide transport via ABC system, encoded by 1423809_._3_._peg_._456 and 1423809_._3_._peg_._458.
- H2O [cytosol] + ATP [cytosol] + Pb [cytosol] → ADP [cytosol] + Phosphate [cytosol] + H+ [cytosol] + Pb [extracellular]. Lead (Pb+2) ABC transporter, encoded by 1423809_._3_._peg_._1426.
- Glycine [extracellular] + H+ [extracellular] ⇌ Glycine [cytosol] + H+ [cytosol]. glycine transport in/out via proton symport (EC 2.A.3.1.-), encoded by 1423809_._3_._peg_._1597 or 1423809_._3_._peg_._1753.
- H2O [cytosol] + ATP [cytosol] + L-alanylglycine [extracellular] → ADP [cytosol] + Phosphate [cytosol] + H+ [cytosol] + L-alanylglycine [cytosol]. oligopeptide-transporting ATPase (EC 3.6.3.23, 3.A.1.5.-), encoded by (1423809_._3_._peg_._134 or 1423809_._3_._peg_._667) or (1423809_._3_._peg_._132 or 1423809_._3_._peg_._669) or (1423809_._3_._peg_._135 or 1423809_._3_._peg_._668) or (1423809_._3_._peg_._129 or 1423809_._3_._peg_._131 or 1423809_._3_._peg_._1800 or 1423809_._3_._peg_._183 or 1423809_._3_._peg_._594 or 1423809_._3_._peg_._671).
- H2O [cytosol] + ATP [cytosol] + ala-L-Thr-L [extracellular] → ADP [cytosol] + Phosphate [cytosol] + H+ [cytosol] + ala-L-Thr-L [cytosol]. Dipeptide transport via ABC system (ala-thr) (EC 3.A.1.5.-), encoded by (1423809_._3_._peg_._134 or 1423809_._3_._peg_._667) or (1423809_._3_._peg_._132 or 1423809_._3_._peg_._669) or (1423809_._3_._peg_._135 or 1423809_._3_._peg_._668) or (1423809_._3_._peg_._129 or 1423809_._3_._peg_._131 or 1423809_._3_._peg_._1800 or 1423809_._3_._peg_._183 or 1423809_._3_._peg_._594 or 1423809_._3_._peg_._671).
- H2O [cytosol] + ATP [cytosol] + ala-L-glu-L [extracellular] → ADP [cytosol] + Phosphate [cytosol] + H+ [cytosol] + ala-L-glu-L [cytosol]. Dipeptide transport via ABC system (ala-glu) (EC 3.A.1.5.-), encoded by (1423809_._3_._peg_._134 or 1423809_._3_._peg_._667) or (1423809_._3_._peg_._132 or 1423809_._3_._peg_._669) or (1423809_._3_._peg_._135 or 1423809_._3_._peg_._668) or (1423809_._3_._peg_._129 or 1423809_._3_._peg_._131 or 1423809_._3_._peg_._1800 or 1423809_._3_._peg_._183 or 1423809_._3_._peg_._594 or 1423809_._3_._peg_._671).
- Phosphoenolpyruvate [cytosol] + Salicin [extracellular] ⇌ Pyruvate [cytosol] + Salicin-6P [cytosol]. salicin transport via PEP:Pyr PTS, encoded by 1423809_._3_._peg_._1374.
- Phosphoenolpyruvate [cytosol] + GLUM [extracellular] ⇌ Pyruvate [cytosol] + D-Glucosamine phosphate [cytosol]. D-glucosamine transport via PEP:Pyr PTS, encoded by 1423809_._3_._peg_._1374.
- Phosphoenolpyruvate [cytosol] + D-Fructose [extracellular] ⇌ Pyruvate [cytosol] + D-fructose-1-phosphate [cytosol]. D-fructose transport via PEP:Pyr PTS, encoded by 1423809_._3_._peg_._1374 and 1423809_._3_._peg_._1488 and 1423809_._3_._peg_._1488 and 1423809_._3_._peg_._1488.
- Phosphoenolpyruvate [cytosol] + D-Mannitol [extracellular] ⇌ Pyruvate [cytosol] + D-mannitol-1-phosphate [cytosol]. mannitol transport via PEP:Pyr PTS, encoded by 1423809_._3_._peg_._1374.
- Phosphoenolpyruvate [cytosol] + Maltose [extracellular] ⇌ Pyruvate [cytosol] + maltose-6-phosphate [cytosol]. maltose transport via PEP:Pyr PTS, encoded by 1423809_._3_._peg_._1374.
- Phosphoenolpyruvate [cytosol] + Sucrose [extracellular] ⇌ Pyruvate [cytosol] + 6-Phosphosucrose [cytosol]. sucrose transport via PEP:Pyr PTS, encoded by 1423809_._3_._peg_._1374 and 1423809_._3_._peg_._1541 and 1423809_._3_._peg_._1541.
- Phosphoenolpyruvate [cytosol] + Dulcose [extracellular] ⇌ Pyruvate [cytosol] + Galactitol 1-phosphate [cytosol]. Galactitol transport via PEP:Pyr PTS, encoded by 1423809_._3_._peg_._1374.
- Phosphoenolpyruvate [cytosol] + N-Acetyl-D-glucosamine [extracellular] ⇌ Pyruvate [cytosol] + N-Acetyl-D-glucosamine 6-phosphate [cytosol]. N-Acetyl-D-glucosamine transport via PEP:Pyr PTS, encoded by 1423809_._3_._peg_._1374.
- Phosphoenolpyruvate [cytosol] + Ursin [extracellular] ⇌ Pyruvate [cytosol] + Arbutin-6P [cytosol]. arbutin transport via PEP:Pyr PTS, encoded by 1423809_._3_._peg_._1374.
- Phosphoenolpyruvate [cytosol] + LACT [extracellular] ⇌ Pyruvate [cytosol] + Lactose-6-phosphate [cytosol]. Lactose transport via PEP:Pyr PTS, encoded by (1423809_._3_._peg_._13 or 1423809_._3_._peg_._14) or (1423809_._3_._peg_._13 or 1423809_._3_._peg_._14).
- Phosphoenolpyruvate [cytosol] + Sorbitol [extracellular] ⇌ Pyruvate [cytosol] + Sorbitol 6-phosphate [cytosol]. D-sorbitol transport via PEP:Pyr PTS, encoded by 1423809_._3_._peg_._1374.
- Phosphoenolpyruvate [cytosol] + D-Mannose [extracellular] ⇌ Pyruvate [cytosol] + D-mannose-6-phosphate [cytosol]. D-mannose transport via PEP:Pyr PTS, encoded by 1423809_._3_._peg_._1381 or (1423809_._3_._peg_._1374 and 1423809_._3_._peg_._1382 and 1423809_._3_._peg_._1383 and 1423809_._3_._peg_._1383).
- D-Glucose [extracellular] + Phosphoenolpyruvate [cytosol] ⇌ Pyruvate [cytosol] + D-glucose-6-phosphate [cytosol]. D-glucose transport via PEP:Pyr PTS, encoded by 1423809_._3_._peg_._1374.
- Phosphoenolpyruvate [cytosol] + TRHL [extracellular] ⇌ Pyruvate [cytosol] + Trehalose 6-phosphate [cytosol]. trehalose transport via PEP:Pyr PTS, encoded by 1423809_._3_._peg_._1374 and 1423809_._3_._peg_._265 and 1423809_._3_._peg_._265.
- Phosphoenolpyruvate [cytosol] + CELB [extracellular] ⇌ Pyruvate [cytosol] + cellobiose 6-phoshate [cytosol]. cellobiose transport via PEP:Pyr PTS, encoded by ((1423809_._3_._peg_._210 or 1423809_._3_._peg_._650 or 1423809_._3_._peg_._658) and 1423809_._3_._peg_._653) or 1423809_._3_._peg_._651.
- H2O [cytosol] + ATP [cytosol] + Cd2+ [cytosol] → ADP [cytosol] + Phosphate [cytosol] + H+ [cytosol] + Cd2+ [extracellular]. Cadmium-translocating P-type ATPase (EC 3.6.3.3, 3.6.3.46, 3.A.3.-.-), encoded by 1423809_._3_._peg_._1426.
- H2O [cytosol] + ATP [cytosol] + Glycerol-3-phosphate [extracellular] → ADP [cytosol] + Phosphate [cytosol] + H+ [cytosol] + Glycerol-3-phosphate [cytosol]. ATP phosphohydrolase (glycerol-3-phosphate-importing) (EC 3.6.3.20, 7.6.2.j), encoded by 1423809_._3_._peg_._1831.
- H2O [cytosol] → H2O [extracellular]. H2Ot5, no gene assigned.
- H2O [cytosol] + ATP [cytosol] + Cys-Gly [extracellular] → ADP [cytosol] + Phosphate [cytosol] + H+ [cytosol] + Cys-Gly [cytosol]. oligopeptide-transporting ATPase (EC 3.6.3.23, 3.A.1.5.-), encoded by (1423809_._3_._peg_._134 or 1423809_._3_._peg_._667) or (1423809_._3_._peg_._132 or 1423809_._3_._peg_._669) or (1423809_._3_._peg_._135 or 1423809_._3_._peg_._668) or (1423809_._3_._peg_._129 or 1423809_._3_._peg_._131 or 1423809_._3_._peg_._1800 or 1423809_._3_._peg_._183 or 1423809_._3_._peg_._594 or 1423809_._3_._peg_._671).
- L-Arginine [extracellular] + Ornithine [cytosol] ⇌ L-Arginine [cytosol] + Ornithine [extracellular]. arginine/ornithine antiporter, encoded by 1423809_._3_._peg_._230 or 1423809_._3_._peg_._287.
- H2O [cytosol] + ATP [cytosol] + Gly-Met [extracellular] → ADP [cytosol] + Phosphate [cytosol] + H+ [cytosol] + Gly-Met [cytosol]. oligopeptide-transporting ATPase (EC 3.6.3.23, 3.A.1.5.-), encoded by (1423809_._3_._peg_._134 or 1423809_._3_._peg_._667) or (1423809_._3_._peg_._132 or 1423809_._3_._peg_._669) or (1423809_._3_._peg_._135 or 1423809_._3_._peg_._668) or (1423809_._3_._peg_._129 or 1423809_._3_._peg_._131 or 1423809_._3_._peg_._1800 or 1423809_._3_._peg_._183 or 1423809_._3_._peg_._594 or 1423809_._3_._peg_._671).
- H2O [cytosol] + ATP [cytosol] + Phosphate [extracellular] ⇌ ADP [cytosol] + 2 Phosphate [cytosol] + H+ [cytosol]. phosphate-transporting ATPase (EC 3.6.3.27, 3.A.1.7.-, 7.3.2.1), encoded by (1423809_._3_._peg_._232 or 1423809_._3_._peg_._233) and 1423809_._3_._peg_._234 and 1423809_._3_._peg_._235 and 1423809_._3_._peg_._236.
- H2O [cytosol] + ATP [cytosol] + L-Methionine [extracellular] → ADP [cytosol] + Phosphate [cytosol] + L-Methionine [cytosol] + H+ [cytosol]. nonpolar-amino-acid-transporting ATPase (EC 3.6.3.22), encoded by 1423809_._3_._peg_._456 and 1423809_._3_._peg_._458.
- 0.5 O2 [cytosol] + 2.5 H+ [cytosol] + Ubiquinol-8 [cytosol] → H2O [cytosol] + 2.5 H+ [extracellular] + Ubiquinone-8 [cytosol]. cytochrome oxidase bo3 (ubiquinol-8: 2.5 protons), encoded by 1423809_._3_._peg_._1864 and 1423809_._3_._peg_._1865.
- H2O [cytosol] + ATP [cytosol] + Zn2+ [extracellular] → ADP [cytosol] + Phosphate [cytosol] + Zn2+ [cytosol] + H+ [cytosol]. zinc transport via ABC system (EC 3.A.1.15.-, 7.2.2.s), encoded by 1423809_._3_._peg_._1484.
- H2O [cytosol] + ATP [cytosol] + ala-L-asp-L [extracellular] → ADP [cytosol] + Phosphate [cytosol] + H+ [cytosol] + ala-L-asp-L [cytosol]. oligopeptide-transporting ATPase (EC 3.6.3.23, 3.A.1.5.-), encoded by (1423809_._3_._peg_._134 or 1423809_._3_._peg_._667) or (1423809_._3_._peg_._132 or 1423809_._3_._peg_._669) or (1423809_._3_._peg_._135 or 1423809_._3_._peg_._668) or (1423809_._3_._peg_._129 or 1423809_._3_._peg_._131 or 1423809_._3_._peg_._1800 or 1423809_._3_._peg_._183 or 1423809_._3_._peg_._594 or 1423809_._3_._peg_._671).
- H2O [cytosol] + ATP [cytosol] + Gly-Phe [extracellular] → ADP [cytosol] + Phosphate [cytosol] + H+ [cytosol] + Gly-Phe [cytosol]. Gly-Phe ABC transporters (EC 3.A.1.5.-), encoded by (1423809_._3_._peg_._134 or 1423809_._3_._peg_._667) or (1423809_._3_._peg_._132 or 1423809_._3_._peg_._669) or (1423809_._3_._peg_._135 or 1423809_._3_._peg_._668) or (1423809_._3_._peg_._129 or 1423809_._3_._peg_._131 or 1423809_._3_._peg_._1800 or 1423809_._3_._peg_._183 or 1423809_._3_._peg_._594 or 1423809_._3_._peg_._671).
- H+ [extracellular] + D-Serine [extracellular] ⇌ H+ [cytosol] + D-Serine [cytosol]. D-serine transport via proton symport (EC 2.A.3.1.-), encoded by 1423809_._3_._peg_._1597 or 1423809_._3_._peg_._1753.
- L-Serine [extracellular] + H+ [extracellular] ⇌ L-Serine [cytosol] + H+ [cytosol]. SERt2 (EC 2.A.42.-.-), encoded by 1423809_._3_._peg_._1597 or 1423809_._3_._peg_._1753.
- H2O [cytosol] + ATP [cytosol] + D-Methionine [extracellular] → ADP [cytosol] + Phosphate [cytosol] + H+ [cytosol] + D-Methionine [cytosol]. D-methionine transport via ABC system (EC 7.4.2.j), encoded by 1423809_._3_._peg_._456 and 1423809_._3_._peg_._458.
- H2O [cytosol] + ATP [cytosol] + Butyro-betaine [extracellular] → ADP [cytosol] + Phosphate [cytosol] + H+ [cytosol] + Butyro-betaine [cytosol]. Butyro-betaine ABC transport, encoded by 1423809_._3_._peg_._201 and 1423809_._3_._peg_._201 and 1423809_._3_._peg_._202.
- H2O [cytosol] + ATP [cytosol] + Gly-Cys [extracellular] → ADP [cytosol] + Phosphate [cytosol] + H+ [cytosol] + Gly-Cys [cytosol]. Gly-Cys ABC transporters (EC 3.A.1.5.-), encoded by (1423809_._3_._peg_._134 or 1423809_._3_._peg_._667) or (1423809_._3_._peg_._132 or 1423809_._3_._peg_._669) or (1423809_._3_._peg_._135 or 1423809_._3_._peg_._668) or (1423809_._3_._peg_._129 or 1423809_._3_._peg_._131 or 1423809_._3_._peg_._1800 or 1423809_._3_._peg_._183 or 1423809_._3_._peg_._594 or 1423809_._3_._peg_._671).
- H+ [extracellular] + XAN [extracellular] ⇌ H+ [cytosol] + XAN [cytosol]. Xanthine ion-coupled transport (EC 2.A.40.-.-), encoded by 1423809_._3_._peg_._609.
- NADH [cytosol] + 4.5 H+ [cytosol] + Ubiquinone-8 [cytosol] ⇌ NAD [cytosol] + 3.5 H+ [extracellular] + Ubiquinol-8 [cytosol]. NADH dehydrogenase (ubiquinone-8 & 3.5 protons) (EC 1.6.5.3), encoded by 1423809_._3_._peg_._1776 or 1423809_._3_._peg_._1851 or 1423809_._3_._peg_._317 or 1423809_._3_._peg_._493.
- H2O [cytosol] + ATP [cytosol] + Gly-Gln [extracellular] → ADP [cytosol] + Phosphate [cytosol] + H+ [cytosol] + Gly-Gln [cytosol]. oligopeptide-transporting ATPase (EC 3.6.3.23, 3.A.1.5.-), encoded by (1423809_._3_._peg_._134 or 1423809_._3_._peg_._667) or (1423809_._3_._peg_._132 or 1423809_._3_._peg_._669) or (1423809_._3_._peg_._135 or 1423809_._3_._peg_._668) or (1423809_._3_._peg_._129 or 1423809_._3_._peg_._131 or 1423809_._3_._peg_._1800 or 1423809_._3_._peg_._183 or 1423809_._3_._peg_._594 or 1423809_._3_._peg_._671).
- H+ [extracellular] + Riboflavin [extracellular] ⇌ H+ [cytosol] + Riboflavin [cytosol]. riboflavin transport in via proton symport, encoded by 1423809_._3_._peg_._1035.
- H+ [extracellular] + D-Alanine [extracellular] ⇌ H+ [cytosol] + D-Alanine [cytosol]. D-alanine transport via proton symport (EC 2.A.3.1.-), encoded by (1423809_._3_._peg_._1597 or 1423809_._3_._peg_._1753) or (1423809_._3_._peg_._1597 or 1423809_._3_._peg_._1753).
- H2O [cytosol] + ATP [cytosol] + BET [extracellular] → ADP [cytosol] + Phosphate [cytosol] + H+ [cytosol] + BET [cytosol]. Glycine betaine transport via ABC system (EC 3.A.1.12.-), encoded by (1423809_._3_._peg_._201 and 1423809_._3_._peg_._201 and 1423809_._3_._peg_._202) or 1423809_._3_._peg_._202.
- H2O [cytosol] + ATP [cytosol] + Gly-Tyr [extracellular] → ADP [cytosol] + Phosphate [cytosol] + H+ [cytosol] + Gly-Tyr [cytosol]. Gly-Try ABC transporters (EC 3.A.1.5.-), encoded by (1423809_._3_._peg_._134 or 1423809_._3_._peg_._667) or (1423809_._3_._peg_._132 or 1423809_._3_._peg_._669) or (1423809_._3_._peg_._135 or 1423809_._3_._peg_._668) or (1423809_._3_._peg_._129 or 1423809_._3_._peg_._131 or 1423809_._3_._peg_._1800 or 1423809_._3_._peg_._183 or 1423809_._3_._peg_._594 or 1423809_._3_._peg_._671).
- H2O [cytosol] + ATP [cytosol] + fe3 [extracellular] → ADP [cytosol] + Phosphate [cytosol] + H+ [cytosol] + fe3 [cytosol]. ATP phosphohydrolase (ferric-ion-transporting) (EC 3.6.3.30, 7.2.2.e), no gene assigned.
- H+ [cytosol] + Na+ [extracellular] ⇌ H+ [extracellular] + Na+ [cytosol]. Proton sodium antiport, encoded by 1423809_._3_._peg_._1886 or 1423809_._3_._peg_._1886.
- Co2+ [cytosol] ⇌ Co2+ [extracellular]. cobalt transport in/out via permease (no H+), encoded by 1423809_._3_._peg_._1393.
- H2O [cytosol] + ATP [cytosol] + ARSENOBETAINE [extracellular] → ADP [cytosol] + Phosphate [cytosol] + H+ [cytosol] + ARSENOBETAINE [cytosol]. arsenobetaine transport in via ABC system, encoded by 1423809_._3_._peg_._201 and 1423809_._3_._peg_._201 and 1423809_._3_._peg_._202.
- H2O [cytosol] + ATP [cytosol] + L-Methionine S-oxide [extracellular] → ADP [cytosol] + Phosphate [cytosol] + H+ [cytosol] + L-Methionine S-oxide [cytosol]. L-methionine S-oxide transport via ABC system, encoded by 1423809_._3_._peg_._456 and 1423809_._3_._peg_._458.
- H2O [cytosol] + ATP [cytosol] + Hg2+ [cytosol] → ADP [cytosol] + Phosphate [cytosol] + H+ [cytosol] + Hg2+ [extracellular]. Mercury (Hg+2) ABC transporter, encoded by 1423809_._3_._peg_._1426.
- H2O [cytosol] + ATP [cytosol] + Ala-Leu [extracellular] → ADP [cytosol] + Phosphate [cytosol] + H+ [cytosol] + Ala-Leu [cytosol]. oligopeptide-transporting ATPase (EC 3.6.3.23, 3.A.1.5.-), encoded by (1423809_._3_._peg_._134 or 1423809_._3_._peg_._667) or (1423809_._3_._peg_._132 or 1423809_._3_._peg_._669) or (1423809_._3_._peg_._135 or 1423809_._3_._peg_._668) or (1423809_._3_._peg_._129 or 1423809_._3_._peg_._131 or 1423809_._3_._peg_._1800 or 1423809_._3_._peg_._183 or 1423809_._3_._peg_._594 or 1423809_._3_._peg_._671).
- H2O [cytosol] + ATP [cytosol] + gly-asp-L [extracellular] → ADP [cytosol] + Phosphate [cytosol] + H+ [cytosol] + gly-asp-L [cytosol]. oligopeptide-transporting ATPase (EC 3.6.3.23), encoded by (1423809_._3_._peg_._134 or 1423809_._3_._peg_._667) or (1423809_._3_._peg_._132 or 1423809_._3_._peg_._669) or (1423809_._3_._peg_._135 or 1423809_._3_._peg_._668) or (1423809_._3_._peg_._129 or 1423809_._3_._peg_._131 or 1423809_._3_._peg_._1800 or 1423809_._3_._peg_._183 or 1423809_._3_._peg_._594 or 1423809_._3_._peg_._671).
- 0.5 O2 [cytosol] + 2 H+ [cytosol] + Menaquinol 8 [cytosol] → H2O [cytosol] + 2 H+ [extracellular] + Menaquinone 8 [cytosol]. cytochrome oxidase bd (menaquinol-8: 2 protons), encoded by 1423809_._3_._peg_._1865 or 1423809_._3_._peg_._1864.
- H+ [extracellular] + HYXN [extracellular] ⇌ H+ [cytosol] + HYXN [cytosol]. Hypoxanthine ion-coupled transport, encoded by 1423809_._3_._peg_._1438 or 1423809_._3_._peg_._1439 or 1423809_._3_._peg_._1852.
- H2O [cytosol] + ATP [cytosol] + crotonobetaine [extracellular] → ADP [cytosol] + Phosphate [cytosol] + H+ [cytosol] + crotonobetaine [cytosol]. Crotono-betaine ABC transport, encoded by 1423809_._3_._peg_._201 and 1423809_._3_._peg_._201 and 1423809_._3_._peg_._202.
- H2O [cytosol] + ATP [cytosol] + gly-pro-L [extracellular] → ADP [cytosol] + Phosphate [cytosol] + H+ [cytosol] + gly-pro-L [cytosol]. Dipeptide transport via ABC system (gly-pro-L) (EC 3.A.1.5.-), encoded by (1423809_._3_._peg_._134 or 1423809_._3_._peg_._667) or (1423809_._3_._peg_._132 or 1423809_._3_._peg_._669) or (1423809_._3_._peg_._135 or 1423809_._3_._peg_._668) or (1423809_._3_._peg_._129 or 1423809_._3_._peg_._131 or 1423809_._3_._peg_._1800 or 1423809_._3_._peg_._183 or 1423809_._3_._peg_._594 or 1423809_._3_._peg_._671).
- H2O [cytosol] + ATP [cytosol] + Gly-Leu [extracellular] → ADP [cytosol] + Phosphate [cytosol] + H+ [cytosol] + Gly-Leu [cytosol]. Gly-Leu ABC transporters (EC 3.A.1.5.-), encoded by (1423809_._3_._peg_._134 or 1423809_._3_._peg_._667) or (1423809_._3_._peg_._132 or 1423809_._3_._peg_._669) or (1423809_._3_._peg_._135 or 1423809_._3_._peg_._668) or (1423809_._3_._peg_._129 or 1423809_._3_._peg_._131 or 1423809_._3_._peg_._1800 or 1423809_._3_._peg_._183 or 1423809_._3_._peg_._594 or 1423809_._3_._peg_._671).
- O2 [extracellular] ⇌ O2 [cytosol]. O2 transport via diffusion, no gene assigned.
- H2O [cytosol] + ATP [cytosol] + gly-glu-L [extracellular] → ADP [cytosol] + Phosphate [cytosol] + H+ [cytosol] + gly-glu-L [cytosol]. Dipeptide transport via ABC system (gly-glu), encoded by (1423809_._3_._peg_._134 or 1423809_._3_._peg_._667) or (1423809_._3_._peg_._132 or 1423809_._3_._peg_._669) or (1423809_._3_._peg_._135 or 1423809_._3_._peg_._668) or (1423809_._3_._peg_._129 or 1423809_._3_._peg_._131 or 1423809_._3_._peg_._1800 or 1423809_._3_._peg_._183 or 1423809_._3_._peg_._594 or 1423809_._3_._peg_._671).
- H2O [cytosol] + ATP [cytosol] + Ala-Gln [extracellular] → ADP [cytosol] + Phosphate [cytosol] + H+ [cytosol] + Ala-Gln [cytosol]. oligopeptide-transporting ATPase (EC 3.6.3.23, 3.A.1.5.-), encoded by (1423809_._3_._peg_._134 or 1423809_._3_._peg_._667) or (1423809_._3_._peg_._132 or 1423809_._3_._peg_._669) or (1423809_._3_._peg_._135 or 1423809_._3_._peg_._668) or (1423809_._3_._peg_._129 or 1423809_._3_._peg_._131 or 1423809_._3_._peg_._1800 or 1423809_._3_._peg_._183 or 1423809_._3_._peg_._594 or 1423809_._3_._peg_._671).
- H+ [extracellular] + Uracil [extracellular] ⇌ H+ [cytosol] + Uracil [cytosol]. Uracil permease (EC 2.A.40.-.-), encoded by 1423809_._3_._peg_._1722.
- H2O [cytosol] + ATP [cytosol] + met-L-ala-L [extracellular] → ADP [cytosol] + Phosphate [cytosol] + H+ [cytosol] + met-L-ala-L [cytosol]. Dipeptide transport via ABC system (met-ala) (EC 3.A.1.5.-), encoded by (1423809_._3_._peg_._134 or 1423809_._3_._peg_._667) or (1423809_._3_._peg_._132 or 1423809_._3_._peg_._669) or (1423809_._3_._peg_._135 or 1423809_._3_._peg_._668) or (1423809_._3_._peg_._129 or 1423809_._3_._peg_._131 or 1423809_._3_._peg_._1800 or 1423809_._3_._peg_._183 or 1423809_._3_._peg_._594 or 1423809_._3_._peg_._671).
- H2O [cytosol] + ATP [cytosol] + gly-asn-L [extracellular] → ADP [cytosol] + Phosphate [cytosol] + H+ [cytosol] + gly-asn-L [cytosol]. Dipeptide transport via ABC system (gly-asn) (EC 3.A.1.5.-), encoded by (1423809_._3_._peg_._134 or 1423809_._3_._peg_._667) or (1423809_._3_._peg_._132 or 1423809_._3_._peg_._669) or (1423809_._3_._peg_._135 or 1423809_._3_._peg_._668) or (1423809_._3_._peg_._129 or 1423809_._3_._peg_._131 or 1423809_._3_._peg_._1800 or 1423809_._3_._peg_._183 or 1423809_._3_._peg_._594 or 1423809_._3_._peg_._671).
- K+ [extracellular] ⇌ K+ [cytosol]. Potassium uptake (EC 1.A.1.-.-), encoded by 1423809_._3_._peg_._107.
- H2O [cytosol] + ATP [cytosol] + Ala-His [extracellular] → ADP [cytosol] + Phosphate [cytosol] + H+ [cytosol] + Ala-His [cytosol]. oligopeptide-transporting ATPase (EC 3.6.3.23, 3.A.1.5.-), encoded by (1423809_._3_._peg_._134 or 1423809_._3_._peg_._667) or (1423809_._3_._peg_._132 or 1423809_._3_._peg_._669) or (1423809_._3_._peg_._135 or 1423809_._3_._peg_._668) or (1423809_._3_._peg_._129 or 1423809_._3_._peg_._131 or 1423809_._3_._peg_._1800 or 1423809_._3_._peg_._183 or 1423809_._3_._peg_._594 or 1423809_._3_._peg_._671).
- H2O [cytosol] + ATP [cytosol] + Thiamin [extracellular] → ADP [cytosol] + Phosphate [cytosol] + H+ [cytosol] + Thiamin [cytosol]. thiamine transport via ABC system (EC 7.6.2.p), encoded by 1423809_._3_._peg_._368 and 1423809_._3_._peg_._369.
- CO2 [extracellular] ⇌ CO2 [cytosol]. CO2 transporter via diffusion, no gene assigned.
- CoA [extracellular] → CoA [cytosol]. CoA transporter, no gene assigned.
- H2O [cytosol] + ATP [cytosol] + Spermidine [extracellular] → ADP [cytosol] + Phosphate [cytosol] + H+ [cytosol] + Spermidine [cytosol]. spermidine transport via ABC system (EC 3.6.3.31), no gene assigned.
- Menaquinone 7 [extracellular] → Menaquinone 7 [cytosol]. Menaquinone transport, no gene assigned.
- H+ [extracellular] + Adenosine [extracellular] → H+ [cytosol] + Adenosine [cytosol]. ADNt2r, no gene assigned.
- H2O [cytosol] + ATP [cytosol] + Heme [extracellular] → ADP [cytosol] + Phosphate [cytosol] + Heme [cytosol] + H+ [cytosol]. Heme transport via ABC system, no gene assigned.
- L-Arginine [extracellular] + H+ [extracellular] → L-Arginine [cytosol] + H+ [cytosol]. ARGt2, no gene assigned.
- L-Lysine [extracellular] + H+ [extracellular] → L-Lysine [cytosol] + H+ [cytosol]. L-lysine reversible transport via proton symport, no gene assigned.
- H+ [extracellular] + L-Valine [extracellular] → H+ [cytosol] + L-Valine [cytosol]. L-valine transport in via proton symport, no gene assigned.
- H+ [extracellular] + L-Isoleucine [extracellular] → H+ [cytosol] + L-Isoleucine [cytosol]. Branched chain amino acid:H+ symporter (Isoleucine), no gene assigned.
- H2O [cytosol] + ATP [cytosol] + meso-2,6-Diaminopimelate [extracellular] → ADP [cytosol] + Phosphate [cytosol] + H+ [cytosol] + meso-2,6-Diaminopimelate [cytosol]. M-diaminopimelic acid ABC transport (EC 7.4.2.-), no gene assigned.
- H+ [extracellular] + Guanosine [extracellular] → H+ [cytosol] + Guanosine [cytosol]. Guanosine ion-coupled transport, no gene assigned.
- Mn2+ [extracellular] + H+ [extracellular] → Mn2+ [cytosol] + H+ [cytosol]. manganese transport in via proton symport (EC 2.A.55.-.-), no gene assigned.
- L-Tryptophan [extracellular] + H+ [extracellular] → L-Tryptophan [cytosol] + H+ [cytosol]. L-tryptophan transport in via proton symport (EC 2.A.3.1.-), no gene assigned.
- H+ [extracellular] + ocdca [extracellular] → H+ [cytosol] + ocdca [cytosol]. Octadecanoate transport via proton symport, no gene assigned.
- Ca2+ [extracellular] + H+ [cytosol] → Ca2+ [cytosol] + H+ [extracellular]. calcium transport in/out via proton antiporter (EC 2.A.19.-.-), no gene assigned.
- H+ [extracellular] + Putrescine [extracellular] → H+ [cytosol] + Putrescine [cytosol]. Transport of putrescine, extracellular, no gene assigned.
- Cl- [extracellular] → Cl- [cytosol]. chlorideion transport out via diffusion, no gene assigned.
- Sulfate [extracellular] + H+ [extracellular] → Sulfate [cytosol] + H+ [cytosol]. sulfate transport in via proton symport (EC 2.A.53.-.-), no gene assigned.
- H+ [extracellular] + Folate [extracellular] → H+ [cytosol] + Folate [cytosol]. folate transport via proton simport, no gene assigned.
- NADP [extracellular] → NADP [cytosol]. NADP transporter, no gene assigned.
- H2O [cytosol] + ATP [cytosol] + Cu2+ [extracellular] → ADP [cytosol] + Phosphate [cytosol] + Cu2+ [cytosol] + H+ [cytosol]. Copper transport via ABC system, encoded by 1423809_._3_._peg_._1426.
- H2O [cytosol] + ATP [cytosol] + Cu2+ [cytosol] → ADP [cytosol] + Phosphate [cytosol] + Cu2+ [extracellular] + H+ [cytosol]. Copper-transporting ATPase (EC 3.6.3.-, 3.6.3.4, 3.A.3.-.-), encoded by 1423809_._3_._peg_._1426.
- H2O [cytosol] + ATP [cytosol] + Mg [extracellular] → ADP [cytosol] + Phosphate [cytosol] + H+ [cytosol] + Mg [cytosol]. Mg2+-importing ATPase (EC 3.6.3.2, 7.2.2.m), no gene assigned.
- Mg [cytosol] ⇌ Mg [extracellular]. magnesium transport in/out via permease (no H+) (EC 1.A.35.-.-), encoded by 1423809_._3_._peg_._1393.